C_symbiosum (DriesClose/Validation-PaRMMoSaHN): fatty acid biosynthesis initiation I
Organism: an organism or community that the file does not name
12 reactions and 10 genes.

1. Acetyl-CoA carbon-dioxide ligase, EC 2.1.3.15
   Acetyl-CoA + carboxybiotin => Malonyl-CoA + BIOT  (cytosol)
   Genes: NOEMGP_14460

2. Malonyl-CoA:[acyl-carrier-protein] S-malonyltransferase, EC 2.3.1.85, 2.3.1.86
   Malonyl-CoA + ACP => CoA + Malonyl-acyl-carrierprotein-  (cytosol)
   Genes: NOEMGP_04060 or NOEMGP_09950 or NOEMGP_10575 or NOEMGP_11080 or NOEMGP_14430 or NOEMGP_14435
   KEGG R01626; MetaNetX MNXR101421

3. Octanoyl-[acyl-carrier protein]:malonyl-[acyl-carrier-protein] C-acyltransferase (decarboxylating), EC 2.3.1.179, 2.3.1.41
   H+ + Octanoyl-ACP + Malonyl-acyl-carrierprotein- => CO2 + 3-oxodecanoyl-acp + ACP  (cytosol)
   Genes: NOEMGP_04060 or NOEMGP_04080 or NOEMGP_09950 or NOEMGP_10575 or NOEMGP_11080 or NOEMGP_14415 or NOEMGP_14435 or NOEMGP_14440
   KEGG R04960; MetaNetX MNXR109251

4. acetyl-CoA:[acyl-carrier-protein] S-acetyltransferase, EC 2.3.1.180
   Acetyl-CoA + ACP <=> CoA + Acetyl-ACP  (cytosol)
   Genes: NOEMGP_04060 or NOEMGP_04080 or NOEMGP_09950 or NOEMGP_10575 or NOEMGP_11080 or NOEMGP_14415 or NOEMGP_14435
   KEGG R01624; MetaNetX MNXR95376

5. Acyl-[acyl-carrier-protein]:malonyl-[acyl-carrier-protein] C-acyltransferase (decarboxylating), EC 2.3.1.179, 2.3.1.41
   H+ + Malonyl-acyl-carrierprotein- + Acetyl-ACP => CO2 + Acetoacetyl-ACP + ACP  (cytosol)
   Genes: NOEMGP_04060 or NOEMGP_04080 or NOEMGP_09950 or NOEMGP_10575 or NOEMGP_11080 or NOEMGP_14415 or NOEMGP_14435 or NOEMGP_14440
   KEGG R04355; MetaNetX MNXR100912

6. Tetradecanoyl-[acyl-carrier protein]:malonyl-[acyl-carrier-protein] C-acyltransferase (decarboxylating), EC 2.3.1.179, 2.3.1.41
   H+ + Myristoyl-ACP + Malonyl-acyl-carrierprotein- => CO2 + 3-oxohexadecanoyl-acp + ACP  (cytosol)
   Genes: NOEMGP_04060 or NOEMGP_04080 or NOEMGP_09950 or NOEMGP_10575 or NOEMGP_11080 or NOEMGP_14415 or NOEMGP_14435 or NOEMGP_14440
   KEGG R04968; MetaNetX MNXR109257

7. dodecanoyl-[acyl-carrier-protein]:malonyl-[acyl-carrier-protein] C-acyltransferase (decarboxylating), EC 2.3.1.179, 2.3.1.41
   H+ + Dodecanoyl-ACP + Malonyl-acyl-carrierprotein- => CO2 + 3-oxotetradecanoyl-acp + ACP  (cytosol)
   Genes: NOEMGP_04060 or NOEMGP_04080 or NOEMGP_09950 or NOEMGP_10575 or NOEMGP_11080 or NOEMGP_14415 or NOEMGP_14435 or NOEMGP_14440
   KEGG R04726; MetaNetX MNXR109082

8. butyryl-[acyl-carrier protein]:malonyl-[acyl-carrier-protein] C-acyltransferase (decarboxylating), EC 2.3.1.179, 2.3.1.41
   H+ + Butyryl-ACP + Malonyl-acyl-carrierprotein- => CO2 + 3-Oxohexanoyl-[acp] + ACP  (cytosol)
   Genes: NOEMGP_04060 or NOEMGP_04080 or NOEMGP_09950 or NOEMGP_10575 or NOEMGP_11080 or NOEMGP_14415 or NOEMGP_14435 or NOEMGP_14440
   KEGG R04952; MetaNetX MNXR109245

9. Decanoyl-[acyl-carrier protein]:malonyl-[acyl-carrier-protein] C-acyltransferase (decarboxylating), EC 2.3.1.179, 2.3.1.41
   H+ + Decanoyl-ACP + Malonyl-acyl-carrierprotein- => CO2 + 3-oxododecanoyl-acp + ACP  (cytosol)
   Genes: NOEMGP_04060 or NOEMGP_04080 or NOEMGP_09950 or NOEMGP_10575 or NOEMGP_11080 or NOEMGP_14415 or NOEMGP_14435 or NOEMGP_14440
   KEGG R04963; MetaNetX MNXR109254

10. hexanoyl-[acyl-carrier protein]:malonyl-[acyl-carrier-protein] C-acyltransferase (decarboxylating), EC 2.3.1.179, 2.3.1.41
   H+ + Hexanoyl-ACP + Malonyl-acyl-carrierprotein- => CO2 + 3-oxooctanoyl-acp + ACP  (cytosol)
   Genes: NOEMGP_04060 or NOEMGP_04080 or NOEMGP_09950 or NOEMGP_10575 or NOEMGP_11080 or NOEMGP_14415 or NOEMGP_14435 or NOEMGP_14440
   KEGG R04957; MetaNetX MNXR109248

11. beta-ketoacyl-ACP synthase (2), EC 2.3.1.180
   H+ + Acetyl-CoA + Malonyl-acyl-carrierprotein- => CO2 + CoA + Acetoacetyl-ACP  (cytosol)
   Genes: NOEMGP_04080 or NOEMGP_14415
   KEGG R10707; MetaNetX MNXR100913

12. Acetyl-CoA:carbon-dioxide ligase (ADP-forming), EC 2.1.3.15
   Acetyl-CoA + Carboxybiotin-carboxyl-carrier protein => Malonyl-CoA + Holo-[carboxylase]  (cytosol)
   Genes: NOEMGP_14460
   KEGG R04386; MetaNetX MNXR95220